Path2Models BMID000000142188: Glycolysis / Gluconeogenesis
Organism: Calothrix sp. PCC 7507
35 reactions and 37 genes.
The model assigns no subsystems; reactions are grouped by the KEGG pathway of their KEGG reaction, so a group may be only a fragment of its pathway. Arrows are two-way because the pipeline did not curate directions.

1. D-fructose-1,6-bisphosphate D-glyceraldehyde-3-phosphate-lyase (glycerone-phosphate-forming) (MNXR2184_i), EC 4.1.2.13
   D-fructofuranose 1,6-bisphosphate(4-) ⇌ D-glyceraldehyde 3-phosphate + glycerone phosphate  (intracellular)
   Genes: Cal7507_0397 or Cal7507_5192
   KEGG R01068, R01070

2. D-glyceraldehyde-3-phosphate:NAD+ oxidoreductase (phosphorylating) (MNXR2549_i), EC 1.2.1.12, 1.2.1.13, 1.2.1.59
   H(+) + NADH(2-) + 3-phosphonato-D-glyceroyl phosphate(4-) ⇌ D-glyceraldehyde 3-phosphate + NAD(+) + phosphate  (intracellular)
   Genes: Cal7507_1012 or Cal7507_2852 or Cal7507_0037
   KEGG R01061

3. D-glyceraldehyde-3-phosphate aldose-ketose-isomerase (MNXR5115_i), EC 5.3.1.1
   glycerone phosphate ⇌ D-glyceraldehyde 3-phosphate  (intracellular)
   Genes: Cal7507_2637
   KEGG R01015

4. D-glyceraldehyde-3-phosphate:NADP+ oxidoreductase (phosphorylating) (MNXR2550_i), EC 1.2.1.13, 1.2.1.59
   H(+) + 3-phosphonato-D-glyceroyl phosphate(4-) + NADPH ⇌ NADP(+) + D-glyceraldehyde 3-phosphate + phosphate  (intracellular)
   Genes: Cal7507_0037 or Cal7507_1012 or Cal7507_2852
   KEGG R01063

5. Ethanol:NADP+ oxidoreductase (MNXR649_i), EC 1.1.1.1, 1.1.1.184, 1.1.1.191, 1.1.1.2, 1.1.1.21, 1.1.1.215, 1.1.1.263, 1.1.1.265, 1.1.1.283, 1.1.1.71, 1.1.1.72, 1.1.1.79, 1.1.1.91
   H(+) + NADPH + acetaldehyde ⇌ ethanol + NADP(+)  (intracellular)
   Genes: Cal7507_2793 or Cal7507_3911
   KEGG R00746

6. ethanol:NAD+ oxidoreductase (MNXR648_i), EC 1.1.1.1, 1.1.1.6, 1.1.1.71, 1.1.1.78
   H(+) + NADH(2-) + acetaldehyde ⇌ ethanol + NAD(+)  (intracellular)
   Genes: Cal7507_2793 or Cal7507_3911
   KEGG R00754

7. ethanol:cytochrome c oxidoreductase (MNXR59803_i), EC 1.1.2.8
   2 H(+) + 2 ferrocytochrome c + acetaldehyde ⇌ 2 ferricytochrome c + ethanol  (intracellular)
   Genes: Cal7507_2793 or Cal7507_3911
   KEGG R05198

8. ethanol:cytochrome c oxidoreductase (MNXR61040_i), EC 1.1.2.7
   2 H(+) + 2 a reduced cytochrome cL + acetaldehyde ⇌ ethanol + 2 Cytochrome cL  (intracellular)
   Genes: Cal7507_2793 or Cal7507_3911
   KEGG R09127

9. enzyme N6-(dihydrolipoyl)lysine:NAD+ oxidoreductase (MNXR60456_i), EC 1.8.1.4
   H(+) + NADH(2-) + Enzyme N6-(lipoyl)lysine ⇌ dihydrolipoylprotein + NAD(+)  (intracellular)
   Genes: Cal7507_5463 or Cal7507_0918 or Cal7507_4616 or Cal7507_5998
   KEGG R07618

10. acetyl-CoA:enzyme N6-(dihydrolipoyl)lysine S-acetyltransferase (MNXR15075_i), EC 2.3.1.12
   dihydrolipoylprotein + acetyl-CoA(4-) ⇌ CoA + [Dihydrolipoyllysine-residue acetyltransferase] S-acetyldihydrolipoyllysine  (intracellular)
   Genes: Cal7507_4616 or Cal7507_0918 or Cal7507_5463 or Cal7507_5998
   KEGG R02569

11. R03270 (MNXR59470_i), EC 1.2.4.1
   H(+) + [Dihydrolipoyllysine-residue acetyltransferase] S-acetyldihydrolipoyllysine + Thiamine diphosphate ⇌ 2-Hydroxyethyl-ThPP + Enzyme N6-(lipoyl)lysine  (intracellular)
   Genes: Cal7507_0918 or Cal7507_5998 or Cal7507_4616 or Cal7507_5463
   KEGG R03270

12. pyruvate:thiamin diphosphate acetaldehydetransferase (decarboxylating) (MNXR59103_i), EC 1.2.4.1, 2.2.1.6, 4.1.1.1
   H(+) + H(+) + pyruvate + Thiamine diphosphate ⇌ CO(2) + 2-Hydroxyethyl-ThPP  (intracellular)
   Genes: Cal7507_0918 or Cal7507_5998 or Cal7507_0282 or Cal7507_3297 or Cal7507_4344 or Cal7507_4616 or Cal7507_5463
   KEGG R00014

13. pyruvate:ferredoxin 2-oxidoreductase (CoA-acetylating) (MNXR56605_i), EC 1.2.7.-, 1.2.7.1
   H(+) + CO(2) + reduced ferredoxin + acetyl-CoA(4-) ⇌ CoA + oxidized ferredoxin + pyruvate  (intracellular)
   Genes: Cal7507_0918 or Cal7507_4616 or Cal7507_5463 or Cal7507_5998 or Cal7507_5433
   KEGG R01196

14. ATP:pyruvate 2-O-phosphotransferase (MNXR4545_i), EC 2.7.1.40
   pyruvate + ATP ⇌ H(+) + ADP + phosphoenolpyruvate  (intracellular)
   Genes: Cal7507_5304 or Cal7507_5653 or Cal7507_3021 or Cal7507_1974 or Cal7507_3457 or Cal7507_4645
   KEGG R00200

15. 2-phospho-D-glycerate hydro-lyase (phosphoenolpyruvate-forming) (MNXR1898_i), EC 4.2.1.11
   H2O + phosphoenolpyruvate ⇌ 2-phospho-D-glycerate  (intracellular)
   Genes: Cal7507_2132
   KEGG R00658

16. 2-Phospho-D-glycerate 2,3-phosphomutase (MNXR4195_i), EC 5.4.2.1, 5.4.2.4
   3-phospho-D-glycerate ⇌ 2-phospho-D-glycerate  (intracellular)
   Genes: Cal7507_0960 or Cal7507_2314 or Cal7507_2535 or Cal7507_3482
   KEGG R01518

17. ATP:oxaloacetate carboxy-lyase (transphosphorylating;phosphoenolpyruvate-forming) (MNXR4383_i), EC 4.1.1.49
   CO(2) + ADP + phosphoenolpyruvate ⇌ ATP + oxaloacetate  (intracellular)
   Genes: Cal7507_6141
   KEGG R00341

18. GTP:oxaloacetate carboxy-lyase (adding GTP;phosphoenolpyruvate-forming) (MNXR55831_i), EC 4.1.1.32
   H(+) + oxaloacetate + GTP ⇌ CO(2) + GDP(2-) + phosphoenolpyruvate  (intracellular)
   Genes: Cal7507_6141
   KEGG R00431

19. ITP:oxaloacetate carboxy-lyase (adding ITP; phosphoenolpyruvate-forming) (MNXR57656_i), EC 4.1.1.32, 4.1.1.49
   H(+) + CO(2) + phosphoenolpyruvate + IDP ⇌ ITP(3-) + oxaloacetate  (intracellular)
   Genes: Cal7507_6141
   KEGG R00726

20. D-Fructose-1,6-bisphosphate 1-phosphohydrolase (MNXR39683_i), EC 3.1.3.11
   H2O + D-fructofuranose 1,6-bisphosphate(4-) ⇌ beta-D-fructofuranose 6-phosphate(2-) + phosphate  (intracellular)
   Genes: Cal7507_1915 or Cal7507_4558
   KEGG R00762, R04780

21. alpha-D-Glucose 6-phosphate ketol-isomerase (MNXR35757_i), EC 5.3.1.9
   beta-D-fructofuranose 6-phosphate(2-) ⇌ alpha-D-glucose 6-phosphate(2-)  (intracellular)
   Genes: Cal7507_0802
   KEGG R02740

22. alpha-D-Glucose 6-phosphate ketol-isomerase (MNXR6501_i), EC 5.1.3.15, 5.3.1.9
   alpha-D-glucose 6-phosphate(2-) ⇌ beta-D-glucose 6-phosphate(2-)  (intracellular)
   Genes: Cal7507_0802
   KEGG R02739

23. D-glucose-6-phosphate aldose-ketose-isomerase (MNXR31472_i), EC 5.3.1.9
   beta-D-fructofuranose 6-phosphate(2-) ⇌ beta-D-glucose 6-phosphate(2-)  (intracellular)
   Genes: Cal7507_0802
   KEGG R00771, R03321

24. ATP:beta-D-glucose 6-phosphotransferase (MNXR5673_i), EC 2.7.1.1, 2.7.1.2
   H(+) + beta-D-glucose 6-phosphate(2-) + ADP ⇌ beta-D-glucose + ATP  (intracellular)
   Genes: Cal7507_0693 or Cal7507_2012 or Cal7507_5327 or Cal7507_3945
   KEGG R01600

25. Polyphosphate:D-glucose 6-phosphotransferase (MNXR14975_i), EC 2.7.1.63
   beta-D-glucose + an oligophosphate ⇌ an oligophosphate + beta-D-glucose 6-phosphate(2-)  (intracellular)
   Genes: Cal7507_3945 or Cal7507_0693 or Cal7507_2012 or Cal7507_5327
   KEGG R02187

26. Polyphosphate:D-glucose 6-phosphotransferase (MNXR14977_i), EC 2.7.1.63
   an oligophosphate + alpha-D-glucose ⇌ an oligophosphate + alpha-D-glucose 6-phosphate(2-)  (intracellular)
   Genes: Cal7507_3945 or Cal7507_0693 or Cal7507_2012 or Cal7507_5327
   KEGG R02189

27. ATP:alpha-D-glucose 6-phosphotransferase (MNXR14890_i), EC 2.7.1.1, 2.7.1.2
   H(+) + alpha-D-glucose 6-phosphate(2-) + ADP ⇌ ATP + alpha-D-glucose  (intracellular)
   Genes: Cal7507_0693 or Cal7507_2012 or Cal7507_5327 or Cal7507_3945
   KEGG R01786

28. alpha-D-Glucose 6-phosphate phosphohydrolase (MNXR14892_i), EC 3.1.3.9
   H2O + alpha-D-glucose 6-phosphate(2-) ⇌ phosphate + alpha-D-glucose  (intracellular)
   Genes: Cal7507_0693 or Cal7507_2012 or Cal7507_3945 or Cal7507_5327
   KEGG R01788

29. ADP:D-glucose 6-phosphotransferase (MNXR18584_i), EC 2.7.1.147
   H(+) + AMP + alpha-D-glucose 6-phosphate(2-) ⇌ ADP + alpha-D-glucose  (intracellular)
   Genes: Cal7507_0693 or Cal7507_2012 or Cal7507_3945 or Cal7507_5327
   KEGG R09085

30. ADP:D-glucose 6-phosphotransferase (MNXR18585_i), EC 2.7.1.147
   H(+) + AMP + beta-D-glucose 6-phosphate(2-) ⇌ beta-D-glucose + ADP  (intracellular)
   Genes: Cal7507_0693 or Cal7507_2012 or Cal7507_3945 or Cal7507_5327
   KEGG R09086

31. ATP:D-fructose-6-phosphate 1-phosphotransferase (MNXR39694_i), EC 2.7.1.11
   H(+) + D-fructofuranose 1,6-bisphosphate(4-) + ADP ⇌ ATP + beta-D-fructofuranose 6-phosphate(2-)  (intracellular)
   Genes: Cal7507_1915 or Cal7507_4558
   KEGG R00756, R04779

32. ADP:D-fructose-6-phosphate 1-phosphotransferase (MNXR39702_i), EC 2.7.1.146
   H(+) + AMP + D-fructofuranose 1,6-bisphosphate(4-) ⇌ ADP + beta-D-fructofuranose 6-phosphate(2-)  (intracellular)
   Genes: Cal7507_1915 or Cal7507_4558
   KEGG R05805, R09084

33. ATP:3-phospho-D-glycerate 1-phosphotransferase (MNXR4189_i), EC 2.7.2.3
   3-phosphonato-D-glyceroyl phosphate(4-) + ADP ⇌ 3-phospho-D-glycerate + ATP  (intracellular)
   Genes: Cal7507_1185
   KEGG R01512

34. Acetate:CoA ligase (AMP-forming) (MNXR453_i), EC 6.2.1.1
   diphosphate(3-) + AMP + acetyl-CoA(4-) ⇌ CoA + acetate + ATP  (intracellular)
   Genes: Cal7507_3161
   KEGG R00235

35. Acetate:CoA ligase (ADP-forming) (MNXR9724_i), EC 6.2.1.13
   CoA + acetate + ATP ⇌ acetyl-CoA(4-) + ADP + phosphate  (intracellular)
   Genes: Cal7507_3161
   KEGG R00229

Genes: Cal7507_0397, Cal7507_5192, Cal7507_2793, Cal7507_3911, Cal7507_0918, Cal7507_5998, Cal7507_0282, Cal7507_3297, Cal7507_4344, Cal7507_4616, Cal7507_5463, Cal7507_5304, Cal7507_5653, Cal7507_3021, Cal7507_1974, Cal7507_3457, Cal7507_4645, Cal7507_2132, Cal7507_0960, Cal7507_2314, Cal7507_2535, Cal7507_3482, Cal7507_1012, Cal7507_2852, Cal7507_0037, Cal7507_2637, Cal7507_1915, Cal7507_4558, Cal7507_0802, Cal7507_0693, Cal7507_2012, Cal7507_5327, Cal7507_3945, Cal7507_1185, Cal7507_3161, Cal7507_5433, Cal7507_6141